Carnobacterium_maltaromaticum_S47_bc42__testmultiplegenomes.RAST.fbamodel (TheMEMOLab/SalmonMicrobialGenomeAtlas_SMGA): Pyruvate metabolism
Organism: Carnobacterium maltaromaticum
5 reactions and 5 genes.
The model file names no subsystems; reactions are grouped by the subsystem or pathway that their identifiers have in BiGG, VMH, KEGG or MetaCyc, so a group may be only a fragment of its pathway.

reaction | equation | compartment | EC | gene rule | PMID
rxn00500_c0: Lactate NAD plus oxidoreductase | NAD + D-Lactate <=> NADH + Pyruvate + H+ | cytosol_0 | 1.1.1.28 | Carnobacterium_maltaromaticum_S47_bc42__testmultiplegenomes.RAST.CDS.66 | -
rxn00157_c0: Acetyl-CoA:formate C-acetyltransferase | CoA + Pyruvate => Acetyl-CoA + Formate | cytosol_0 | 2.3.1.54 | Carnobacterium_maltaromaticum_S47_bc42__testmultiplegenomes.RAST.CDS.1878 | -
rxn00161_c0: (S)-Malate:NADP+ oxidoreductase(oxaloacetate-decarboxylating) | NADP + L-Malate => NADPH + CO2 + Pyruvate | cytosol_0 | 1.1.1.40 | Carnobacterium_maltaromaticum_S47_bc42__testmultiplegenomes.RAST.CDS.37 | -
rxn01834_c0: S Lactoylglutathione methylglyoxal lyase isomerizing | (R)-S-Lactoylglutathione <=> GSH + 2-Oxopropanal | cytosol_0 | 4.4.1.5 | Carnobacterium_maltaromaticum_S47_bc42__testmultiplegenomes.RAST.CDS.2931 | -
rxn00227_c0: Acetyl phosphate phosphohydrolase | H2O + Acetylphosphate => Phosphate + Acetate + H+ | cytosol_0 | 3.6.1.7 | Carnobacterium_maltaromaticum_S47_bc42__testmultiplegenomes.RAST.CDS.2460 | -

Genes: Carnobacterium_maltaromaticum_S47_bc42__testmultiplegenomes.RAST.CDS.66, Carnobacterium_maltaromaticum_S47_bc42__testmultiplegenomes.RAST.CDS.37, Carnobacterium_maltaromaticum_S47_bc42__testmultiplegenomes.RAST.CDS.1878, Carnobacterium_maltaromaticum_S47_bc42__testmultiplegenomes.RAST.CDS.2931, Carnobacterium_maltaromaticum_S47_bc42__testmultiplegenomes.RAST.CDS.2460